Fatty acid biosynthesis in Tetragenococcus halophilus (strain DSM 20338 / JCM 20259 / NCIMB 9735 / NBRC 12172)
Subsystem of Path2Models BMID000000141113, a genome-scale metabolic model of Tetragenococcus halophilus (strain DSM 20338 / JCM 20259 / NCIMB 9735 / NBRC 12172). It holds 47 reactions and 13 genes.
The model assigns no subsystems; reactions are grouped by the KEGG pathway of their KEGG reaction, so a group may be only a fragment of its pathway. Arrows are two-way because the pipeline did not curate directions.

- H(+) + NADH(2-) + (2E)-Octadecenoyl-[acp] <=> Octadecanoyl-[acyl-carrier protein] + NAD(+) in the intracellular. R07765 (EC 1.3.1.93), encoded by TEH_13310. KEGG R07765.
- stearate + holo-[acyl-carrier protein] <=> Octadecanoyl-[acyl-carrier protein] + H2O in the intracellular. R08163 (EC 3.1.2.14), encoded by TEH_09530. KEGG R08163.
- H(+) + NADH(2-) + trans-Hexadec-2-enoyl-[acp] <=> NAD(+) + palmitoyl-[acyl-carrier protein] in the intracellular. Hexadecanoyl-[acyl-carrier protein]:malonyl-CoA C-acyltransferase(decarboxylating, oxoacyl- and enoyl-reducing) (EC 1.3.1.9, 2.3.1.86), encoded by TEH_13310. KEGG R04969.
- CO(2) + 3-Oxostearoyl-[acp] + holo-[acyl-carrier protein] <=> carboxyacetyl-[acyl-carrier protein] + palmitoyl-[acyl-carrier protein] in the intracellular. R07762 (EC 2.3.1.179, 2.3.1.199, 2.3.1.41), encoded by TEH_19300. KEGG R07762.
- H2O + palmitoyl-[acyl-carrier protein] <=> H(+) + palmitate + holo-[acyl-carrier protein] in the intracellular. Oleoyl-[acyl-carrier protein] hydrolase (EC 2.3.1.85, 3.1.2.14), encoded by TEH_09530. KEGG R01706.
- oleate + holo-[acyl-carrier protein] <=> Oleoyl-[acyl-carrier protein] + H2O in the intracellular. Oleoyl-[acyl-carrier-protein] hydrolase (EC 3.1.2.14), encoded by TEH_09530. KEGG R02814.
- H2O + a dodecanoyl-[acp] <=> H(+) + laurate + holo-[acyl-carrier protein] in the intracellular. Dodecanoyl-[acyl-carrier-protein] hydrolase (EC 3.1.2.14, 3.1.2.21), encoded by TEH_09530. KEGG R04014.
- H2O + myristoyl-[acyl-carrier protein] <=> H(+) + myristate + holo-[acyl-carrier protein] in the intracellular. R08159 (EC 3.1.2.14), encoded by TEH_09530. KEGG R08159.
- CoA + acetyl-[acyl-carrier protein] <=> acetyl-CoA(4-) + holo-[acyl-carrier protein] in the intracellular. acetyl-CoA:[acyl-carrier-protein] S-acetyltransferase (EC 2.3.1.179, 2.3.1.180, 2.3.1.38, 2.3.1.41, 2.3.1.85, 2.3.1.86), encoded by TEH_19340. KEGG R01624.
- acetyl-[acyl-carrier protein] + carboxyacetyl-[acyl-carrier protein] <=> acetoacetyl-[acyl-carrier protein] + CO(2) + holo-[acyl-carrier protein] in the intracellular. Acyl-[acyl-carrier-protein]:malonyl-[acyl-carrier-protein] C-acyltransferase (decarboxylating) (EC 2.3.1.179, 2.3.1.180, 2.3.1.41, 2.3.1.85, 2.3.1.86), encoded by TEH_19340 or TEH_19300. KEGG R04355.
- CO(2) + 3-oxopalmitoyl-[acyl-carrier protein] + holo-[acyl-carrier protein] <=> carboxyacetyl-[acyl-carrier protein] + myristoyl-[acyl-carrier protein] in the intracellular. Tetradecanoyl-[acyl-carrier protein]:malonyl-[acyl-carrier-protein] C-acyltransferase (decarboxylating) (EC 2.3.1.179, 2.3.1.180, 2.3.1.41, 2.3.1.85, 2.3.1.86), encoded by TEH_19300. KEGG R04968.
- CO(2) + 3-Oxotetradecanoyl-[acp] + holo-[acyl-carrier protein] <=> carboxyacetyl-[acyl-carrier protein] + a dodecanoyl-[acp] in the intracellular. dodecanoyl-[acyl-carrier-protein]:malonyl-[acyl-carrier-protein] C-acyltransferase (decarboxylating) (EC 2.3.1.179, 2.3.1.180, 2.3.1.41, 2.3.1.85, 2.3.1.86), encoded by TEH_19300. KEGG R04726.
- H(+) + NADH(2-) + trans-Dodec-2-enoyl-[acp] <=> a dodecanoyl-[acp] + NAD(+) in the intracellular. Dodecanoyl-[acyl-carrier protein]:malonyl-CoA C-acyltransferase(decarboxylating, oxoacyl- and enoyl-reducing) (EC 1.3.1.9, 2.3.1.86), encoded by TEH_13310. KEGG R04724.
- H(+) + trans-Dodec-2-enoyl-[acp] + NADPH <=> NADP(+) + a dodecanoyl-[acp] in the intracellular. Dodecanoyl-[acyl-carrier protein]: malonyl-CoA C-acyltransferase(decarboxylating, oxoacyl- and enoyl-reducing and thioester-hydrolysing) (EC 1.3.1.10, 2.3.1.85), encoded by TEH_13310. KEGG R04725.
- H(+) + 3-Oxostearoyl-[acp] + NADPH <=> 3-Hydroxyoctadecanoyl-[acp] + NADP(+) in the intracellular. R07763 (EC 1.1.1.100), encoded by TEH_13640 or TEH_19310. KEGG R07763.
- H2O + (2E)-Octadecenoyl-[acp] <=> 3-Hydroxyoctadecanoyl-[acp] in the intracellular. R07764 (EC 4.2.1.134), encoded by TEH_13320 or TEH_19280. KEGG R07764.
- H(+) + 3-oxopalmitoyl-[acyl-carrier protein] + NADPH <=> (3R)-3-Hydroxypalmitoyl-[acyl-carrier protein] + NADP(+) in the intracellular. (3R)-3-Hydroxypalmitoyl-[acyl-carrier-protein]:NADP+ oxidoreductase (EC 1.1.1.100, 2.3.1.85, 2.3.1.86), encoded by TEH_13640 or TEH_19310. KEGG R04543.
- H2O + trans-Hexadec-2-enoyl-[acp] <=> (3R)-3-Hydroxypalmitoyl-[acyl-carrier protein] in the intracellular. (3R)-3-Hydroxypalmitoyl-[acyl-carrier-protein] hydro-lyase (EC 2.3.1.85, 2.3.1.86, 4.2.1.59, 4.2.1.61), encoded by TEH_13320 or TEH_19280. KEGG R04544.
- H(+) + 3-Oxotetradecanoyl-[acp] + NADPH <=> (3R)-3-Hydroxytetradecanoyl-[acyl-carrier protein] + NADP(+) in the intracellular. (3R)-3-Hydroxytetradecanoyl-[acyl-carrier-protein]:NADP+ oxidoreductase (EC 1.1.1.100, 2.3.1.85, 2.3.1.86), encoded by TEH_13640 or TEH_19310. KEGG R04566.
- H2O + trans-Tetradec-2-enoyl-[acp] <=> (3R)-3-Hydroxytetradecanoyl-[acyl-carrier protein] in the intracellular. (3R)-3-Hydroxypalmitoyl-[acyl-carrier-protein] hydro-lyase (EC 2.3.1.85, 2.3.1.86, 4.2.1.59, 4.2.1.61), encoded by TEH_13320 or TEH_19280. KEGG R04568.
- H(+) + 3-Oxododecanoyl-[acp] + NADPH <=> (R)-3-Hydroxydodecanoyl-[acp] + NADP(+) in the intracellular. (3R)-3-Hydroxydodecanoyl-[acyl-carrier-protein]:NADP+ oxidoreductase (EC 1.1.1.100, 2.3.1.85, 2.3.1.86), encoded by TEH_13640 or TEH_19310. KEGG R04964.
- H2O + trans-Dodec-2-enoyl-[acp] <=> (R)-3-Hydroxydodecanoyl-[acp] in the intracellular. (3R)-3-Hydroxybutanoyl-[acyl-carrier-protein] hydro-lyase (EC 2.3.1.85, 2.3.1.86, 4.2.1.58, 4.2.1.59, 4.2.1.60, 4.2.1.61), encoded by TEH_13320 or TEH_19280. KEGG R04965.
- H(+) + 3-Oxodecanoyl-[acp] + NADPH <=> (3R)-3-Hydroxydecanoyl-[acyl-carrier protein] + NADP(+) in the intracellular. (3R)-3-Hydroxydecanoyl-[acyl-carrier-protein]:NADP+ oxidoreductase (EC 1.1.1.100, 2.3.1.85, 2.3.1.86), encoded by TEH_13640 or TEH_19310. KEGG R04534.
- H2O + trans-Dec-2-enoyl-[acp] <=> (3R)-3-Hydroxydecanoyl-[acyl-carrier protein] in the intracellular. (3R)-3-Hydroxybutanoyl-[acyl-carrier-protein] hydro-lyase (EC 2.3.1.85, 2.3.1.86, 4.2.1.58, 4.2.1.59, 4.2.1.60, 4.2.1.61), encoded by TEH_13320 or TEH_19280. KEGG R04535.
- H(+) + 3-Oxooctanoyl-[acp] + NADPH <=> (3R)-3-Hydroxyoctanoyl-[acyl-carrier protein] + NADP(+) in the intracellular. (3R)-3-Hydroxyoctanoyl-[acyl-carrier-protein]:NADP+ oxidoreductase (EC 1.1.1.100, 2.3.1.85, 2.3.1.86), encoded by TEH_13640 or TEH_19310. KEGG R04536.
- H2O + trans-Oct-2-enoyl-[acp] <=> (3R)-3-Hydroxyoctanoyl-[acyl-carrier protein] in the intracellular. (3R)-3-Hydroxybutanoyl-[acyl-carrier-protein] hydro-lyase (EC 2.3.1.85, 2.3.1.86, 4.2.1.58, 4.2.1.59, 4.2.1.61), encoded by TEH_13320 or TEH_19280. KEGG R04537.
- H(+) + 3-Oxohexanoyl-[acp] + NADPH <=> (R)-3-Hydroxyhexanoyl-[acp] + NADP(+) in the intracellular. (3R)-3-Hydroxyhexanoyl-[acyl-carrier-protein]:NADP+ oxidoreductase (EC 1.1.1.100, 2.3.1.85, 2.3.1.86), encoded by TEH_13640 or TEH_19310. KEGG R04953.
- H2O + trans-Hex-2-enoyl-[acp] <=> (R)-3-Hydroxyhexanoyl-[acp] in the intracellular. (3R)-3-Hydroxybutanoyl-[acyl-carrier-protein] hydro-lyase (EC 2.3.1.85, 2.3.1.86, 4.2.1.58, 4.2.1.59), encoded by TEH_13320 or TEH_19280. KEGG R04954.
- H(+) + acetoacetyl-[acyl-carrier protein] + NADPH <=> NADP(+) + (3R)-3-Hydroxybutanoyl-[acyl-carrier protein] in the intracellular. (3R)-3-Hydroxybutanoyl-[acyl-carrier protein]:NADP+ oxidoreductase (EC 1.1.1.100, 2.3.1.85, 2.3.1.86), encoded by TEH_13640 or TEH_19310. KEGG R04533.
- H2O + But-2-enoyl-[acyl-carrier protein] <=> (3R)-3-Hydroxybutanoyl-[acyl-carrier protein] in the intracellular. (3R)-3-Hydroxybutanoyl-[acyl-carrier-protein] hydro-lyase (EC 4.2.1.58, 4.2.1.59), encoded by TEH_13320 or TEH_19280. KEGG R04428.
- H(+) + trans-Hexadec-2-enoyl-[acp] + NADPH <=> NADP(+) + palmitoyl-[acyl-carrier protein] in the intracellular. Hexadecanoyl-[acyl-carrier protein:malonyl-CoA C-acyltransferase(decarboxylating, oxoacyl- and enoyl-reducing and thioester-hydrolysing) (EC 1.3.1.10, 2.3.1.85), encoded by TEH_13310. KEGG R04970.
- H(+) + trans-Tetradec-2-enoyl-[acp] + NADPH <=> NADP(+) + myristoyl-[acyl-carrier protein] in the intracellular. Tetradecanoyl-[acyl-carrier protein]:malonyl-CoA C-acyltransferase(decarboxylating, oxoacyl- and enoyl-reducing and thioester-hydrolysing) (EC 1.3.1.10, 2.3.1.85), encoded by TEH_13310. KEGG R04967.
- H(+) + NADH(2-) + trans-Tetradec-2-enoyl-[acp] <=> myristoyl-[acyl-carrier protein] + NAD(+) in the intracellular. Tetradecanoyl-[acyl-carrier protein]:malonyl-CoA C-acyltransferase(decarboxylating, oxoacyl- and enoyl-reducing) (EC 1.3.1.9, 2.3.1.86), encoded by TEH_13310. KEGG R04966.
- H(+) + NADH(2-) + trans-Dec-2-enoyl-[acp] <=> decanoyl-[acyl-carrier protein] + NAD(+) in the intracellular. Decanoyl-[acyl-carrier protein]:malonyl-CoA C-acyltransferase(decarboxylating, oxoacyl- and enoyl-reducing) (EC 1.3.1.9, 2.3.1.86), encoded by TEH_13310. KEGG R04961.
- CO(2) + 3-Oxododecanoyl-[acp] + holo-[acyl-carrier protein] <=> decanoyl-[acyl-carrier protein] + carboxyacetyl-[acyl-carrier protein] in the intracellular. Decanoyl-[acyl-carrier protein]:malonyl-[acyl-carrier-protein] C-acyltransferase (decarboxylating) (EC 2.3.1.179, 2.3.1.180, 2.3.1.41, 2.3.1.85, 2.3.1.86), encoded by TEH_19300. KEGG R04963.
- H(+) + trans-Dec-2-enoyl-[acp] + NADPH <=> decanoyl-[acyl-carrier protein] + NADP(+) in the intracellular. Decanoyl-[acyl-carrier protein]:malonyl-CoA C-acyltransferase(decarboxylating, oxoacyl- and enoyl-reducing and thioester-hydrolysing) (EC 1.3.1.10, 2.3.1.85), encoded by TEH_13310. KEGG R04962.
- H(+) + trans-Oct-2-enoyl-[acp] + NADPH <=> NADP(+) + octanoyl-[acyl-carrier protein] in the intracellular. Octanoyl-[acyl-carrier protein]:malonyl-CoA C-acyltransferase(decarboxylating, oxoacyl- and enoyl-reducing and thioester-hydrolysing) (EC 1.3.1.10, 2.3.1.85), encoded by TEH_13310. KEGG R04959.
- H(+) + trans-Hex-2-enoyl-[acp] + NADPH <=> Hexanoyl-[acp] + NADP(+) in the intracellular. Hexanoyl-[acyl-carrier protein]:oxoacyl- and enoyl-reducing and thioester-hydrolysing) (EC 1.3.1.10, 2.3.1.85), encoded by TEH_13310. KEGG R04956.
- CO(2) + 3-Oxooctanoyl-[acp] + holo-[acyl-carrier protein] <=> carboxyacetyl-[acyl-carrier protein] + Hexanoyl-[acp] in the intracellular. hexanoyl-[acyl-carrier protein]:malonyl-[acyl-carrier-protein] C-acyltransferase (decarboxylating) (EC 2.3.1.179, 2.3.1.180, 2.3.1.41, 2.3.1.85, 2.3.1.86), encoded by TEH_19300. KEGG R04957.
- H(+) + NADH(2-) + trans-Hex-2-enoyl-[acp] <=> Hexanoyl-[acp] + NAD(+) in the intracellular. Hexanoyl-[acyl-carrier protein]:malonyl-CoA C-acyltransferase(decarboxylating, oxoacyl- and enoyl-reducing) (EC 1.3.1.9, 2.3.1.86), encoded by TEH_13310. KEGG R04955.
- H(+) + NADH(2-) + trans-Oct-2-enoyl-[acp] <=> NAD(+) + octanoyl-[acyl-carrier protein] in the intracellular. Octanoyl-[acyl-carrier protein]:malonyl-CoA C-acyltransferase(decarboxylating, oxoacyl- and enoyl-reducing) (EC 1.3.1.9, 2.3.1.86), encoded by TEH_13310. KEGG R04958.
- H(+) + NADH(2-) + But-2-enoyl-[acyl-carrier protein] <=> Butyryl-[acp] + NAD(+) in the intracellular. Butyryl-[acyl-carrier protein]:malonyl-CoA C-acyltransferase(decarboxylating, oxoacyl- and enoyl-reducing) (EC 1.3.1.9, 2.3.1.86), encoded by TEH_13310. KEGG R04429.
- CO(2) + 3-Oxohexanoyl-[acp] + holo-[acyl-carrier protein] <=> carboxyacetyl-[acyl-carrier protein] + Butyryl-[acp] in the intracellular. butyryl-[acyl-carrier protein]:malonyl-[acyl-carrier-protein] C-acyltransferase (decarboxylating) (EC 2.3.1.179, 2.3.1.180, 2.3.1.41, 2.3.1.85, 2.3.1.86), encoded by TEH_19300. KEGG R04952.
- H(+) + But-2-enoyl-[acyl-carrier protein] + NADPH <=> Butyryl-[acp] + NADP(+) in the intracellular. Butyryl-[acyl-carrier protein]:malonyl-CoA C-acyltransferase(decarboxylating, oxoacyl- and enoyl-reducing and thioester-hydrolysing) (EC 1.3.1.10), encoded by TEH_13310. KEGG R04430.
- CO(2) + 3-Oxodecanoyl-[acp] + holo-[acyl-carrier protein] <=> carboxyacetyl-[acyl-carrier protein] + octanoyl-[acyl-carrier protein] in the intracellular. Octanoyl-[acyl-carrier protein]:malonyl-[acyl-carrier-protein] C-acyltransferase (decarboxylating) (EC 2.3.1.179, 2.3.1.180, 2.3.1.41, 2.3.1.85, 2.3.1.86), encoded by TEH_19300. KEGG R04960.
- CoA + carboxyacetyl-[acyl-carrier protein] <=> malonyl-CoA(5-) + holo-[acyl-carrier protein] in the intracellular. Malonyl-CoA:[acyl-carrier-protein] S-malonyltransferase (EC 2.3.1.0, 2.3.1.39, 2.3.1.85, 2.3.1.86), encoded by TEH_19320. KEGG R01626.
- H(+) + malonyl-CoA(5-) + ADP + phosphate <=> acetyl-CoA(4-) + ATP + bicarbonate in the intracellular. Acetyl-CoA:carbon-dioxide ligase (ADP-forming) (EC 6.4.1.2), encoded by TEH_19250 or TEH_19260 or TEH_19270 or TEH_19290. KEGG R00742.